# Cardiolipin Biosynthesis CL(16:1(9Z)/16:1(9Z)/22:6(4Z,7Z,10Z,13Z,16Z,19Z)/22:5(7Z,10Z,13Z,16Z,19Z)) (SMP0077799, PW078815)

Organism: Bos taurus
Category: Metabolite Pathway / Metabolic
Propagated by homology from SMP0027601

## Description
Cardiolipin (CL) is an important component of the inner mitochondrial membrane where it constitutes about 20% of the total lipid composition. It is essential for the optimal function of numerous enzymes that are involved in mitochondrial energy metabolism. (Wikipedia) Cardiolipin biosynthesis occurs mainly in the mitochondria, but there also exists an alternative synthesis route for CDP-diacylglycerol that takes place in the endoplasmic reticulum. This second route may supplement this pathway. All membrane-localized enzymes are coloured dark green in the image. First, dihydroxyacetone phosphate (or glycerone phosphate) from glycolysis is used by the cytosolic enzyme glycerol-3-phosphate dehydrogenase [NAD(+)] to synthesize sn-glycerol 3-phosphate. Second, the mitochondrial outer membrane enzyme glycerol-3-phosphate acyltransferase esterifies an acyl-group to the sn-1 position of sn-glycerol 3-phosphate to form 1-acyl-sn-glycerol 3-phosphate (lysophosphatidic acid or LPA). Third, the enzyme 1-acyl-sn-glycerol-3-phosphate acyltransferase converts LPA into phosphatidic acid (PA or 1,2-diacyl-sn-glycerol 3-phosphate) by esterifying an acyl-group to the sn-2 position of the glycerol backbone. PA is then transferred to the inner mitochondrial membrane to continue cardiolipin synthesis. Fourth, magnesium-dependent phosphatidate cytidylyltransferase catalyzes the conversion of PA into CDP-diacylglycerol. Fifth, CDP-diacylglycerol--glycerol-3-phosphate 3-phosphatidyltransferase synthesizes phosphatidylglycerophosphate (PGP). Sixth, phosphatidylglycerophosphatase and protein-tyrosine phosphatase dephosphorylates PGP to form phosphatidylglycerol (PG). Last, cardiolipin synthase catalyzes the synthesis of cardiolipin by transferring a phosphatidyl group from a second CDP-diacylglycerol to PG. It requires a divalent metal cation cofactor.

## Proteins
Glycerol-3-phosphate dehydrogenase [NAD(+)], cytoplasmic (GPD1, Q5EA88); Phosphatidate cytidylyltransferase 2 (CDS2, A0JNC1); Dihydroxyacetone phosphate acyltransferase (GNPAT, A4IF87); CDP-diacylglycerol--glycerol-3-phosphate 3-phosphatidyltransferase, mitochondrial (PGS1, Q2KJ28); CRLS1 protein (CRLS1, A5PJS7); Protein tyrosine phosphatase, mitochondrial 1 (PTPMT1, Q2NKZ7); 1-acyl-sn-glycerol-3-phosphate acyltransferase delta (AGPAT4, Q5E9R2)

## Metabolites
CDP-DG(16:1(9Z)/16:1(9Z)); CDP-DG(22:6(4Z,7Z,10Z,13Z,16Z,19Z)/22:5(7Z,10Z,13Z,16Z,19Z)); CL(16:1(9Z)/16:1(9Z)/22:6(4Z,7Z,10Z,13Z,16Z,19Z)/22:5(7Z,10Z,13Z,16Z,19Z)); Coenzyme A; Cytidine monophosphate; Cytidine triphosphate; Dihydroxyacetone phosphate; Glycerol 3-phosphate; Hydrogen Ion; LPA(16:1(9Z)/0:0); NAD; NADH; PA(16:1(9Z)/16:1(9Z)); PG(16:1(9Z)/16:1(9Z)); PGP(16:1(9Z)/16:1(9Z)); Palmitoleyl-CoA; Phosphate; Pyrophosphate; Water

## Steps
1. NADH + Dihydroxyacetone phosphate + Hydrogen Ion => NAD + Glycerol 3-phosphate; catalysed by Glycerol-3-phosphate dehydrogenase [NAD(+)], cytoplasmic (GPD1)
2. Palmitoleyl-CoA + Glycerol 3-phosphate => Coenzyme A + LPA(16:1(9Z)/0:0); catalysed by Dihydroxyacetone phosphate acyltransferase (GNPAT)
3. LPA(16:1(9Z)/0:0) + Palmitoleyl-CoA => Coenzyme A + PA(16:1(9Z)/16:1(9Z)); catalysed by 1-acyl-sn-glycerol-3-phosphate acyltransferase delta (AGPAT4)
4. Transport: PA(16:1(9Z)/16:1(9Z)) [Mitochondrial Outer Membrane] => PA(16:1(9Z)/16:1(9Z)) [Mitochondrial Inner Membrane]
5. Cytidine triphosphate + PA(16:1(9Z)/16:1(9Z)) => CDP-DG(16:1(9Z)/16:1(9Z)) + Pyrophosphate; catalysed by Phosphatidate cytidylyltransferase 2 (CDS2); EC 2.7.7.41
6. CDP-DG(16:1(9Z)/16:1(9Z)) + Glycerol 3-phosphate => Cytidine monophosphate + PGP(16:1(9Z)/16:1(9Z)); catalysed by CDP-diacylglycerol--glycerol-3-phosphate 3-phosphatidyltransferase, mitochondrial (PGS1); EC 2.7.8.5
7. PGP(16:1(9Z)/16:1(9Z)) + Water => PG(16:1(9Z)/16:1(9Z)) + Phosphate; catalysed by Protein tyrosine phosphatase, mitochondrial 1 (PTPMT1)
8. PG(16:1(9Z)/16:1(9Z)) + CDP-DG(22:6(4Z,7Z,10Z,13Z,16Z,19Z)/22:5(7Z,10Z,13Z,16Z,19Z)) => Cytidine monophosphate + CL(16:1(9Z)/16:1(9Z)/22:6(4Z,7Z,10Z,13Z,16Z,19Z)/22:5(7Z,10Z,13Z,16Z,19Z)); catalysed by CRLS1 protein (CRLS1)

## Linked pathways
Glycolysis via Dihydroxyacetone phosphate

## References
PMID 22409430, PMID 16305752, PMID 19393038